AGORA2 Escherichia coli KTE161: Unassigned
Organism: Escherichia coli KTE161
5 reactions and 8 genes.

1. Propanoate:CoA ligase (AMP-forming) irreversible
   ATP + H+ + Propionate => Propinol adenylate + Diphosphate  (cytosol)
   Genes: WP_000078239.1 or A31G_RS15175

2. Propinol Adenylate:Coa Ligase (AMP-Forming) Ec:6.2.1.17 Ec:6.2.1.1
   Propinol adenylate + CoA <=> AMP + H+ + Propanoyl-CoA  (cytosol)
   Genes: A31G_RS15175 or WP_000078239.1

3. ATP:(R)-Glycerate 3-Phosphotransferase Ec:2.7.1.31
   ATP + D-glycerate => 3-Phospho-D-glycerate + ADP + H+  (cytosol)
   Genes: (WP_001333621.1 or A31G_RS10450) or (WP_000789751.1 or A31G_RS04780 or A31G_RS00835)

4. Isocitrate:NADP+ Oxidoreductase (Decarboxylating) Ec:1.1.1.42
   Isocitrate + NADP+ <=> oxalatosuccinate(3-) + H+ + NADPH  (cytosol)
   Genes: A31G_RS07230

5. Oxalosuccinate:NADP+ Oxidoreductase (Decarboxylating) Ec:1.1.1.42
   oxalatosuccinate(3-) + H+ => 2-Oxoglutarate + CO2  (cytosol)
   Genes: A31G_RS07230

Genes: A31G_RS07230, A31G_RS15175, WP_000078239.1, WP_001333621.1, A31G_RS10450, WP_000789751.1, A31G_RS04780, A31G_RS00835